A KEGG organism pathway
Organism: Bradyrhizobium japonicum USDA 6 (Prokaryotes > Bacteria > Alphaproteobacteria > Bradyrhizobium)
The steps and any description are KEGG's general ones. This genome's genes are matched to them by orthology.
Only part of this genome's gene assignments is listed here.

Genes:
* BJ6T_84290: methionine synthase [K00548; EC 2.1.1.13]
* BJ6T_46770: glycine hydroxymethyltransferase [K00600; EC 2.1.2.1]

The pathway described above: Folate transport and metabolism - Bradyrhizobium japonicum USDA 6
KEGG pathway bju04981
Class: Organismal Systems > Digestive system
